Cell wall biosynthesis in Bacillus cereus BAG5X1 1
Subsystem of AGORA2 Bacillus cereus BAG5X1 1, a genome-scale metabolic model of Bacillus cereus BAG5X1 1, version 2.01. It holds 79 reactions and 69 genes.

reaction | equation | compartment | EC | gene rule | PMID
dTDP-4-amino-4,6-dideoxy-D-glucose ammonia-lyase(dTDP-3-oxo-4,6-dideoxy-D-glucose-forming) | dTDP-4-amino-4,6-dideoxy-D-galactose ⇌ dTDP-3-oxo-4,6-dideoxy-D-glucose + Ammonium | cytosol | - | WP_002114774.1 or IEE_RS21410 or WP_002201600.1 | -
R07384 | CMP + 2 H+ + Plasmenylethanolamine ⇌ 1-Alkenyl-2-acylglycerol + CDP-ethanolamine(1-) | cytosol | - | WP_002014738.1 or IEE_RS07745 | -
Plasmenylethanolamine ethanolamine phosphohydrolase | H2O + Plasmenylethanolamine ⇌ 1-Alkenyl-2-acylglycerol + O-phosphonatoethanaminium(1-) | cytosol | - | WP_002114146.1 | -
CDP-glycerol polyglycerophosphate glycerophosphotransferase | N-Acetyl-beta-D-mannosaminyl-1,4-N-acetyl-D- glucosaminyldiphosphoundecaprenol + 45 CDPglycerol ⇌ 45 CMP + 45 H+ + Prenol-45n teichoic acid | cytosol | - | - | -
D-alanine-polyphosphoribitol ligase | 45 D-alanine + 45 ATP + Prenol-45n teichoic acid → 45 AMP + 45 H2O + 45 Diphosphate + Prenol-45n teichoic acid-alanine substituted | cytosol | - | (IEE_RS12545 or IEE_RS18970) and IEE_RS18955 and IEE_RS18960 and (IEE_RS18965 or WP_002011622.1) | -
Teichoic acid D-alanine substituted export | Peptidoglycan polymer (n-1 subunits) + Prenol-45n teichoic acid-alanine substituted ⇌ glycerol teichoic acid (n=45), linked, D-ala substituted + Undecaprenyl phosphate | cytosol | - | - | -
UDP-N-acetylglucosamine:undecaprenylphosphate N-acetylglucosamine -1-phosphate transferase | UDP-N-acetyl-alpha-D-glucosamine(2-) + Undecaprenyl phosphate → UMP + Undecaprenyl diphospho N-acetyl-glucosamine | cytosol | 2.7.8.33 | IEE_RS01505 | -
Minor teichoic acid synthesis (n=30) | H2O + 30 UDP-N-acetyl-D-galactosamine(2-) + 30 UDPglucose ⇌ minor teichoic acid (acetylgalactosamine glucose phosphate, n=30) + 30 UDP + 30 UMP | cytosol | - | - | -
phospho-N-acetylmuramoyl-pentapeptide-transferase (gamma-glutamate) | UDP-N-acetylmuramoyl-L-alanyl-gamma-D-glutamyl-L-lysyl-D-alanyl-D-alanine + Undecaprenyl phosphate → Undecaprenyl-diphospho-N-acetylmuramoyl-L-alanyl-gamma-D-glutamyl-L-lysyl-D-alanyl-D-alanine + UMP | cytosol | 2.7.8.13 | IEE_RS07745 or WP_002014738.1 | -
UDP-N-acetylglucosamine-N-acetylmuramyl-(pentapeptide)pyrophosphoryl-undecaprenol N-acetylglucosamine transferase | Undecaprenyl-diphospho-N-acetylmuramoyl-L-alanyl-gamma-D-glutamyl-L-lysyl-D-alanyl-D-alanine + UDP-N-acetyl-alpha-D-glucosamine(2-) → H+ + Undecaprenyl-diphospho-N-acetylmuramoyl-(N-acetylglucosamine)-L-alanyl-gamma-D-glutamyl-L-lysyl-D-alanyl-D-alanine + UDP | cytosol | 2.4.1.227 | IEE_RS08575 or IEE_RS06060 or WP_002199579.1 or WP_002199355.1 or WP_002088269.1 or IEE_RS07760 | -
glutamine synthetase (uaaGgla) | ATP + Ammonium + Undecaprenyl-diphospho-N-acetylmuramoyl-(N-acetylglucosamine)-L-alanyl-gamma-D-glutamyl-L-lysyl-D-alanyl-D-alanine → ADP + H+ + phosphate + Undecaprenyl-diphospho-N-acetylmuramoyl-(N-acetylglucosamine)-L-alanyl-D-isoglutaminyl-L-lysyl-D-alanyl-D-alanine | cytosol | 6.3.1.2 | IEE_RS08815 | -
phospho-N-acetylmuramoyl-pentapeptide-transferase (meso-2,6-diaminopimelate) | Undecaprenyl phosphate + UDP-N-acetylmuramoyl-L-alanyl-D-glutamyl-meso-2,6-diaminopimeloyl-D-alanyl-D-alanine → Undecaprenyl-diphospho-N-acetylmuramoyl-L-alanyl-D-glutamyl-meso-2,6-diaminopimeloyl-D-alanyl-D-alanine + UMP | cytosol | 2.7.8.13 | WP_002014738.1 or IEE_RS07745 | -
UDP-N-acetylglucosamine-N-acetylmuramyl-(pentapeptide)pyrophosphoryl-undecaprenol N-acetylglucosamine transferase | UDP-N-acetyl-alpha-D-glucosamine(2-) + Undecaprenyl-diphospho-N-acetylmuramoyl-L-alanyl-D-glutamyl-meso-2,6-diaminopimeloyl-D-alanyl-D-alanine → H+ + Undecaprenyl-diphospho-N-acetylmuramoyl-(N-acetylglucosamine)-L-ala-D-glu-meso-2,6-diaminopimeloyl-D-ala-D-ala + UDP | cytosol | 2.4.1.227 | IEE_RS08575 or WP_002199579.1 or IEE_RS06060 or WP_002199355.1 or IEE_RS07760 or WP_002088269.1 | -
glutamine synthetase (uaagmda) | ATP + Ammonium + Undecaprenyl-diphospho-N-acetylmuramoyl-(N-acetylglucosamine)-L-ala-D-glu-meso-2,6-diaminopimeloyl-D-ala-D-ala → ADP + H+ + phosphate + Undecaprenyl-diphospho-N-acetylmuramoyl-(N-acetylglucosamine)-L-alanyl-D-glutaminyl-meso-2,6-diaminopimeloyl-D-alanyl-D-alanine | cytosol | 6.3.1.2 | IEE_RS08815 | -
Peptidoglycan subunit synthesis | Peptidoglycan polymer (n-1 subunits) + H+ + Undecaprenyl-diphospho-N-acetylmuramoyl-(N-acetylglucosamine)-L-ala-D-glu-meso-2,6-diaminopimeloyl-D-ala-D-ala → Peptidoglycan polymer (n subunits) + CO2 + Undecaprenyl diphosphate | cytosol | - | IEE_RS20630 or IEE_RS00630 or IEE_RS18060 or IEE_RS18540 or IEE_RS14730 | -
undecaprenyl-diphosphatase | H2O + Undecaprenyl diphosphate → H+ + phosphate + Undecaprenyl phosphate | cytosol | 3.6.1.27 | IEE_RS18895 or IEE_RS25425 or IEE_RS13475 or IEE_RS24295 or WP_002200330.1 or WP_002107066.1 or WP_002200103.1 or WP_002106891.1 or WP_002201981.1 or IEE_RS22555 or WP_002201211.1 | -
Teichoic acid glucose substituted export | Peptidoglycan polymer (n-1 subunits) + Prenol-45n teichoic acid-glucose substituted ⇌ glycerol teichoic acid (n=45), linked, glucose substituted + Undecaprenyl phosphate | cytosol | - | - | -
Teichoic acid unsubstituted export | Peptidoglycan polymer (n-1 subunits) + Prenol-45n teichoic acid ⇌ glycerol teichoic acid (n=45), linked, unsubstituted + Undecaprenyl phosphate | cytosol | - | - | -
Polyglycerol-phosphate alpha-glucosyltransferase | Prenol-45n teichoic acid + 45 UDPglucose ⇌ 45 H+ + Prenol-45n teichoic acid-glucose substituted + 45 UDP | cytosol | - | IEE_RS00405 | -
Ethanolamine ammonia-lyase | Ethanolamine → Acetaldehyde + Ammonium | cytosol | 4.3.1.7 | IEE_RS24240 or WP_002091361.1 | -
glucosamine-1-phosphate N-acetyltransferase | Acetyl-CoA + D-Glucosamine 1-phosphate → N-Acetyl-D-glucosamine 1-phosphate + CoA + H+ | cytosol | 2.3.1.157 | 1053189.3.5525_5_4.peg | -
glutamine synthetase (uaaAgld) | ATP + Ammonium + Undecaprenyl-diphospho-N-acetylmuramoyl-(N-acetylglucosamine)-L-alanyl-D-glutamyl-L-lysyl-D-alanyl-D-alanine → ADP + H+ + phosphate + Undecaprenyl-diphospho-N-acetylmuramoyl-(N-acetylglucosamine)-L-alanyl-D-glutaminyl-L-lysyl-D-alanyl-D-alanine | cytosol | 6.3.1.2 | IEE_RS08815 | -
Hexadecanoyl(palmitoyl)-glycerol-3-phosphate O-acyltransferase | Glycerol 3-phosphate + fa6coa,Iso-C16:0 CoA Isohexadecanoyl-CoA ⇌ 1-hexadecanoyl-sn-glycerol 3-phosphate + CoA | cytosol | - | (WP_002109931.1 or WP_002199690.1) or ((IEE_RS09380 or IEE_RS16645) and IEE_RS08060) | -
isoheptadecanoyl-UDP-glucosyltransferase (monoglucosyl) | 1,2-Diisoheptadecanoyl-sn-glycerol + UDPglucose ⇌ H+ + Monoglucosyl-1,2 diisoheptadecanoylglycerol + UDP | cytosol | - | IEE_RS23385 | -
isoheptadecanoyl-UDP-glucosyltransferase (diglucosyl) | Monoglucosyl-1,2 diisoheptadecanoylglycerol + UDPglucose ⇌ Diglucosyl-1,2 diisoheptadecanoylglycerol + H+ + UDP | cytosol | - | IEE_RS23385 | -
isoheptadecanoyl-lipoteichoic acid synthesis (n=24), linked, unsubstituted | 24 CDPglycerol + Diglucosyl-1,2 diisoheptadecanoylglycerol ⇌ 24 CMP + 24 H+ + Isoheptadecanoyllipoteichoic acid (n=24), linked, unsubstituted | cytosol | 2.7.8.12 | - | -
Isoheptadecanoyl-lipoteichoic acid synthesis n=24 linked glucose substituted | Isoheptadecanoyllipoteichoic acid (n=24), linked, unsubstituted + 24 UDPglucose ⇌ 24 H+ + Isoheptadecanoyllipoteichoic acid (n=24), linked, glucose substituted + 24 UDP | cytosol | - | IEE_RS00405 | -
Isoheptadecanoyl-lipoteichoic acid synthesis n=24 unlinked D-alanine substituted | 24 D-alanine + 24 ATP + Isoheptadecanoyllipoteichoic acid (n=24), linked, unsubstituted → 24 AMP + 24 H2O + Isoheptadecanoyllipoteichoic acid (n=24), linked, D-alanine substituted + 24 Diphosphate | cytosol | - | IEE_RS18970 or IEE_RS12545 | -
isoheptadecanoyl-lipoteichoic acid synthesis (n=24), linked, N-acetylglucosamine substituted | Isoheptadecanoyllipoteichoic acid (n=24), linked, unsubstituted + 24 UDP-N-acetyl-alpha-D-glucosamine(2-) ⇌ 24 H+ + Isoheptadecanoyllipoteichoic acid (n=24), linked, N-acetyl-D-glucosamine + 24 UDP | cytosol | 2.7.8.- | IEE_RS01505 | -
isopentadecanoyl-UDP-glucosyltransferase (monoglucosyl) | 1,2-Diisopentadecanoyl-sn-glycerol + UDPglucose ⇌ H+ + Monoglucosyl-1,2 diisopentadecanoylglycerol + UDP | cytosol | - | IEE_RS23385 | -
isopentadecanoyl-UDP-glucosyltransferase (diglucosyl) | Monoglucosyl-1,2 diisopentadecanoylglycerol + UDPglucose ⇌ Diglucosyl-1,2 diisopentadecanoylglycerol + H+ + UDP | cytosol | - | IEE_RS23385 | -
isotetradecanoyl-UDP-glucosyltransferase (monoglucosyl) | 1,2-Diisotetradecanoyl-sn-glycerol + UDPglucose ⇌ H+ + Monoglucosyl-1,2 diisotetradecanoylglycerol + UDP | cytosol | - | IEE_RS23385 | -
isotetradecanoyl-UDP-glucosyltransferase (diglucosyl) | Monoglucosyl-1,2 diisotetradecanoylglycerol + UDPglucose ⇌ Diglucosyl-1,2 diisotetradecanoylglycerol + H+ + UDP | cytosol | - | IEE_RS23385 | -
isohexadecanoyl-UDP-glucosyltransferase (monoglucosyl) | 1,2-Diisohexadecanoyl-sn-glycerol + UDPglucose ⇌ H+ + Monoglucosyl-1,2 diisohexadecanoylglycerol + UDP | cytosol | - | IEE_RS23385 | -
isohexadecanoyl-UDP-glucosyltransferase (diglucosyl) | Monoglucosyl-1,2 diisohexadecanoylglycerol + UDPglucose ⇌ Diglucosyl-1,2 diisohexadecanoylglycerol + H+ + UDP | cytosol | - | IEE_RS23385 | -
Myristoyl-UDP-glucosyltransferase monoglucosyl | 1,2-Diacyl-sn-glycerol (ditetradecanoyl, n-C14:0) + UDPglucose ⇌ H+ + Monoglucosyl-1,2 dimyristoylglycerol + UDP | cytosol | - | IEE_RS23385 | -
Myristoyl-UDP-glucosyltransferase diglucosyl | Monoglucosyl-1,2 dimyristoylglycerol + UDPglucose ⇌ Diglucosyl-1,2 dimyristoylglycerol + H+ + UDP | cytosol | - | IEE_RS23385 | -
phosphoglucosamine mutase | D-Glucosamine 1-phosphate ⇌ D-Glucosamine 6-phosphate | cytosol | 5.4.2.10 | 1053189.3.5072_3.peg | -
Palmitoyl-UDP-glucosyltransferase monoglucosyl | 1,2-Diacyl-sn-glycerol (dihexadecanoyl, n-C16:0) + UDPglucose ⇌ H+ + Monoglucosyl-1,2 dipalmitoylglycerol + UDP | cytosol | - | IEE_RS23385 | -
Palmitoyl-UDP-glucosyltransferase diglucosyl | Monoglucosyl-1,2 dipalmitoylglycerol + UDPglucose ⇌ Diglucosyl-1,2 dipalmitoylglycerol + H+ + UDP | cytosol | - | IEE_RS23385 | -
Stearoyl-glycerol-3-phosphate O-acyltransferase | Glycerol 3-phosphate + Stearoyl-CoA (n-C18:0CoA) → 1-octadecanoyl-sn-glycerol 3-phosphate + CoA | cytosol | - | (WP_002199690.1 or WP_002109931.1) or ((IEE_RS09380 or IEE_RS16645) and IEE_RS08060) | -
Stearoyl-UDP-glucosyltransferase monoglucosyl | 1,2-Diacyl-sn-glycerol (dioctadecanoyl, n-C18:0) + UDPglucose → H+ + Monoglucosyl-1,2 distearoylglycerol + UDP | cytosol | - | IEE_RS23385 | -
Stearoyl-UDP-glucosyltransferase diglucosyl | Monoglucosyl-1,2 distearoylglycerol + UDPglucose → Diglucosyl-1,2 distearoylglycerol + H+ + UDP | cytosol | - | IEE_RS23385 | -
stearoyl-lipoteichoic acid synthesis (n=24), linked, unsubstituted | 24 CDPglycerol + Diglucosyl-1,2 distearoylglycerol ⇌ 24 CMP + 24 H+ + Stearoyllipoteichoic acid (n=24), linked, unsubstituted | cytosol | 2.7.8.12 | - | -
Stearoyl-lipoteichoic acsd synthesis n=24 linked glucose substituted | Stearoyllipoteichoic acid (n=24), linked, unsubstituted + 24 UDPglucose ⇌ 24 H+ + Stearoyllipoteichoic acid (n=24), linked, glucose substituted + 24 UDP | cytosol | - | IEE_RS00405 | -
Stearoyl-lipoteichoic acid synthesis n=24 unlinked D-alanine substituted | 24 D-alanine + 24 ATP + Stearoyllipoteichoic acid (n=24), linked, unsubstituted → 24 AMP + 24 H2O + 24 Diphosphate + Stearoyllipoteichoic acid (n=24), linked, D-alanine substituted | cytosol | - | IEE_RS12545 or IEE_RS18970 | -
stearoyl-lipoteichoic acid synthesis (n=24), linked, N-acetylglucosamine substituted | Stearoyllipoteichoic acid (n=24), linked, unsubstituted + 24 UDP-N-acetyl-alpha-D-glucosamine(2-) ⇌ 24 H+ + Stearoyllipoteichoic acid (n=24), linked, N-acetyl-D-glucosamine + 24 UDP | cytosol | 2.7.8.- | IEE_RS01505 | -
Tetradecanoyl-CoA(myristoyl)-glycerol-3-phosphate O-acyltransferase | Glycerol 3-phosphate + Tetradecanoyl-CoA (n-C14:0CoA) ⇌ 1-tetradecanoyl-sn-glycerol 3-phosphate + CoA | cytosol | - | (WP_002109931.1 or WP_002199690.1) or ((IEE_RS16645 or IEE_RS09380) and IEE_RS08060) | -
DTDP-4-Dehydrorhamnose 3, 5-Epimerase | dTDP-4-dehydro-6-deoxy-alpha-D-glucose(2-) → dTDP-4-dehydro-6-deoxy-L-mannose(2-) | cytosol | 5.1.3.13 | WP_002198794.1 or WP_002201363.1 or IEE_RS19920 or IEE_RS01150 | -
anteisoheptadecanoyl-lipoteichoic acid synthesis (n=24), linked, unsubstituted | 24 CDPglycerol + Diglucosyl-1,2 dianteisoheptadecanoylglycerol ⇌ Anteisoheptadecanoyllipoteichoic acid (n=24), linked, unsubstituted + 24 CMP + 24 H+ | cytosol | 2.7.8.12 | - | -
Anteisoheptadecanoyl-lipoteichoic acid synthesis n=24 linked glucose substituted | Anteisoheptadecanoyllipoteichoic acid (n=24), linked, unsubstituted + 24 UDPglucose ⇌ Anteisoheptadecanoyllipoteichoic acid (n=24), linked, glucose substituted + 24 H+ + 24 UDP | cytosol | - | IEE_RS00405 | -
Anteisoheptadecanoyl-lipoteichoic acid synthesis n=24 unlinked D-alanine substituted | Anteisoheptadecanoyllipoteichoic acid (n=24), linked, unsubstituted + 24 D-alanine + 24 ATP → Anteisoheptadecanoyllipoteichoic acid (n=24), linked, D-alanine substituted + 24 AMP + 24 H2O + 24 Diphosphate | cytosol | - | IEE_RS12545 or IEE_RS18970 | -
anteisoheptadecanoyl-lipoteichoic acid synthesis (n=24), linked, N-acetylglucosamine substituted | Anteisoheptadecanoyllipoteichoic acid (n=24), linked, unsubstituted + 24 UDP-N-acetyl-alpha-D-glucosamine(2-) ⇌ Anteisoheptadecanoyllipoteichoic acid (n=24), linked, N-acetyl-D-glucosamine + 24 H+ + 24 UDP | cytosol | 2.7.8.- | IEE_RS01505 | -
Myristoyl-lipoteichoic acid synthesis n=24 linked glucose substituted | Myristoyllipoteichoic acid (n=24), linked, unsubstituted + 24 UDPglucose ⇌ 24 H+ + Myristoyllipoteichoic acid (n=24), linked, glucose substituted + 24 UDP | cytosol | - | IEE_RS00405 | -
Palmitoyl-lipoteichoic acid synthesis n=24 linked glucose substituted | Palmitoyllipoteichoic acid (n=24), linked, unsubstituted + 24 UDPglucose ⇌ 24 H+ + Palmitoyllipoteichoic acid (n=24), linked, glucose substituted + 24 UDP | cytosol | - | IEE_RS00405 | -
Anteisopentadecanoyl-lipoteichoic acid synthesis n=24 linked glucose substituted | Anteisopentadecanoyllipoteichoic acid (n=24), linked, unsubstituted + 24 UDPglucose ⇌ Anteisopentadecanoyllipoteichoic acid (n=24), linked, glucose substituted + 24 H+ + 24 UDP | cytosol | - | IEE_RS00405 | -
Isotetradecanoyl-lipoteichoic acid synthesis n=24 linked glucose substituted | Isotetradecanoyllipoteichoic acid (n=24), linked, unsubstituted + 24 UDPglucose ⇌ 24 H+ + Isotetradecanoyllipoteichoic acid (n=24), linked, glucose substituted + 24 UDP | cytosol | - | IEE_RS00405 | -
Isopentadecanoyl-lipoteichoic acid synthesis n=24 linked glucose substituted | Isopentadecanoyllipoteichoic acid (n=24), linked, unsubstituted + 24 UDPglucose ⇌ 24 H+ + Isopentadecanoyllipoteichoic acid (n=24), linked, glucose substituted + 24 UDP | cytosol | - | IEE_RS00405 | -
Isohexadecanoyl-lipoteichoic acid synthesis n=24 linked glucose substituted | Isohexadecanoyllipoteichoic acid (n=24), linked, unsubstituted + 24 UDPglucose ⇌ 24 H+ + Isohexadecanoyllipoteichoic acid (n=24), linked, glucose substituted + 24 UDP | cytosol | - | IEE_RS00405 | -
Myristoyl-lipoteichoic acid synthesis n=24 unlinked D-alanine substituted | 24 D-alanine + 24 ATP + Myristoyllipoteichoic acid (n=24), linked, unsubstituted → 24 AMP + 24 H2O + Myristoyllipoteichoic acid (n=24), linked, D-alanine substituted + 24 Diphosphate | cytosol | - | IEE_RS18970 or IEE_RS12545 | -
Palmitoyl-lipoteichoic acid synthesis n=24 unlinked D-alanine substituted | 24 D-alanine + 24 ATP + Palmitoyllipoteichoic acid (n=24), linked, unsubstituted → 24 AMP + 24 H2O + Palmitoyllipoteichoic acid (n=24), linked, D-alanine substituted + 24 Diphosphate | cytosol | - | IEE_RS18970 or IEE_RS12545 | -
Anteisopentadecanoyl-lipoteichoic acid synthesis n=24 unlinked D-alanine substituted | Anteisopentadecanoyllipoteichoic acid (n=24), linked, unsubstituted + 24 D-alanine + 24 ATP → Anteisopentadecanoyllipoteichoic acid (n=24), linked, D-alanine substituted + 24 AMP + 24 H2O + 24 Diphosphate | cytosol | - | IEE_RS18970 or IEE_RS12545 | -
Isotetradecanoyl-lipoteichoic acid synthesis n=24 unlinked D-alanine substituted | 24 D-alanine + 24 ATP + Isotetradecanoyllipoteichoic acid (n=24), linked, unsubstituted → 24 AMP + 24 H2O + Isotetradecanoyllipoteichoic acid (n=24), linked, D-alanine substituted + 24 Diphosphate | cytosol | - | IEE_RS12545 or IEE_RS18970 | -
Isopentadecanoyl-lipoteichoic acid synthesis n=24 unlinked D-alanine substituted | 24 D-alanine + 24 ATP + Isopentadecanoyllipoteichoic acid (n=24), linked, unsubstituted → 24 AMP + 24 H2O + Isopentadecanoyllipoteichoic acid (n=24), linked, D-alanine substituted + 24 Diphosphate | cytosol | - | IEE_RS12545 or IEE_RS18970 | -
Isohexadecanoyl-lipoteichoic acid synthesis n=24 unlinked D-alanine substituted | 24 D-alanine + 24 ATP + Isohexadecanoyllipoteichoic acid (n=24), linked, unsubstituted → 24 AMP + 24 H2O + Isohexadecanoyllipoteichoic acid (n=24), linked, D-alanine substituted + 24 Diphosphate | cytosol | - | IEE_RS18970 or IEE_RS12545 | -
myristoyl-lipoteichoic acid synthesis (n=24), linked, N-acetylglucosamine substituted | Myristoyllipoteichoic acid (n=24), linked, unsubstituted + 24 UDP-N-acetyl-alpha-D-glucosamine(2-) ⇌ 24 H+ + Myristoyllipoteichoic acid (n=24), linked, N-acetyl-D-glucosamine + 24 UDP | cytosol | 2.7.8.- | IEE_RS01505 | -
palmitoyl-lipoteichoic acid synthesis (n=24), linked, N-acetylglucosamine substituted | Palmitoyllipoteichoic acid (n=24), linked, unsubstituted + 24 UDP-N-acetyl-alpha-D-glucosamine(2-) ⇌ 24 H+ + Palmitoyllipoteichoic acid (n=24), linked, N-acetyl-D-glucosamine + 24 UDP | cytosol | 2.7.8.- | IEE_RS01505 | -
anteisopentadecanoyl-lipoteichoic acid synthesis (n=24), linked, N-acetylglucosamine substituted | Anteisopentadecanoyllipoteichoic acid (n=24), linked, unsubstituted + 24 UDP-N-acetyl-alpha-D-glucosamine(2-) ⇌ Anteisopentadecanoyllipoteichoic acid (n=24), linked, N-acetyl-D-glucosamine + 24 H+ + 24 UDP | cytosol | 2.7.8.- | IEE_RS01505 | -
isotetradecanoyl-lipoteichoic acid synthesis (n=24), linked, N-acetylglucosamine substituted | Isotetradecanoyllipoteichoic acid (n=24), linked, unsubstituted + 24 UDP-N-acetyl-alpha-D-glucosamine(2-) ⇌ 24 H+ + Isotetradecanoyllipoteichoic acid (n=24), linked, N-acetyl-D-glucosamine + 24 UDP | cytosol | 2.7.8.- | IEE_RS01505 | -
isopentadecanoyl-lipoteichoic acid synthesis (n=24), linked, N-acetylglucosamine substituted | Isopentadecanoyllipoteichoic acid (n=24), linked, unsubstituted + 24 UDP-N-acetyl-alpha-D-glucosamine(2-) ⇌ 24 H+ + Isopentadecanoyllipoteichoic acid (n=24), linked, N-acetyl-D-glucosamine + 24 UDP | cytosol | 2.7.8.- | IEE_RS01505 | -
isohexadecanoyl-lipoteichoic acid synthesis (n=24), linked, N-acetylglucosamine substituted | Isohexadecanoyllipoteichoic acid (n=24), linked, unsubstituted + 24 UDP-N-acetyl-alpha-D-glucosamine(2-) ⇌ 24 H+ + Isohexadecanoyllipoteichoic acid (n=24), linked, N-acetyl-D-glucosamine + 24 UDP | cytosol | 2.7.8.- | IEE_RS01505 | -
UDP-N-acetylenolpyruvoylglucosamine reductase | H+ + NADPH + UDP-N-acetyl-3-O-(1-carboxyvinyl)-D-glucosamine → NADP+ + UDP-N-acetylmuramate | cytosol | 1.1.1.158 | WP_002199513.1 or WP_002198901.1 or WP_002149161.1 or IEE_RS01995 or IEE_RS07765 or IEE_RS17615 | -
UDP-N-acetylmuramoyl-L-alanine synthetase | L-alanine + ATP + UDP-N-acetylmuramate → ADP + H+ + phosphate + UDP-N-acetylmuramoyl-L-alanine | cytosol | 6.3.2.8 | IEE_RS03905 or WP_002199417.1 | -
UDP-N-acetylmuramoyl-L-alanyl-D-glutamate synthetase | ATP + D-Glutamate + UDP-N-acetylmuramoyl-L-alanine → ADP + H+ + phosphate + UDP-N-acetylmuramoyl-L-alanyl-D-glutamate | cytosol | 6.3.2.9 | IEE_RS07750 or WP_002199512.1 | -
UDP-N-acetylmuramoyl-L-alanyl-D-glutamate:L-lysine ligase | ATP + L-lysine + UDP-N-acetylmuramoyl-L-alanyl-D-glutamate ⇌ ADP + H+ + phosphate + UDP-N-acetylmuramoyl-L-alanyl-alpha-D-glutamyl-L-lysine | cytosol | - | WP_002111719.1 or WP_002199344.1 or IEE_RS06000 | -
UDP-N-acetylmuramoyl-L-alanyl-D-glutamyl-meso-2,6-diaminopimelate synthetase | meso-2,6-Diaminoheptanedioate + ATP + UDP-N-acetylmuramoyl-L-alanyl-D-glutamate → ADP + H+ + phosphate + UDP-N-acetylmuramoyl-L-alanyl-D-gamma-glutamyl-meso-2,6-diaminopimelate | cytosol | 6.3.2.13 | IEE_RS07740 | -
UDP-N-acetylmuramoyl-L-alanyl-D-glutamyl-meso-2,6-diaminopimeloyl-D-alanyl-D-alanine synthetase | D-Alanyl-D-alanine + ATP + UDP-N-acetylmuramoyl-L-alanyl-D-gamma-glutamyl-meso-2,6-diaminopimelate → ADP + H+ + phosphate + UDP-N-acetylmuramoyl-L-alanyl-D-glutamyl-meso-2,6-diaminopimeloyl-D-alanyl-D-alanine | cytosol | 6.3.2.15 | IEE_RS14250 | -
Undecaprenyl diphosphate synthase | Farnesyl diphosphate + 8 Isopentenyl diphosphate → 8 Diphosphate + Undecaprenyl diphosphate | cytosol | 2.5.1.31 | IEE_RS08210 | -
URFGTT | 2-Octaprenyl-6-methoxy-1,4-benzoquinone + S-Adenosyl-L-methionine → 2-Octaprenyl-3-methyl-6-methoxy-1,4-benzoquinone + S-Adenosyl-L-homocysteine + H+ | cytosol | 2.1.1.- | 1053189.3.3175_13.peg or 1053189.3.3738_13.peg | -